De Novo Triacylglycerol Biosynthesis TG(i-22:0/i-13:0/20:0) (PW150833)

Organism: Mus musculus
Category: Metabolic
Propagated by homology from PW043043

Reactions among these elements
1. Dihydroxyacetone phosphate + NADH => Glycerol 3-phosphate + NAD; catalysed by Glycerol-3-phosphate dehydrogenase [NAD(+)], cytoplasmic (Gpd1)
2. Isodocosanoyl-CoA + Glycerol 3-phosphate => Coenzyme A + LysoPA(i-22:0/0:0); catalysed by Glycerol-3-phosphate acyltransferase (Gpam)
3. LysoPA(i-22:0/0:0) + Isotridecanoyl-CoA => Coenzyme A + PA(i-22:0/i-13:0); catalysed by 1-Acyl-sn-glycerol-3-phosphate acyltransferase (Agpat2)
4. PA(i-22:0/i-13:0) + Water => DG(i-22:0/i-13:0/0:0) + Phosphate; catalysed by Phosphatidate phosphatase (Lpin1)
5. DG(i-22:0/i-13:0/0:0) + Eicosanoyl-CoA => TG(i-22:0/i-13:0/20:0) + Coenzyme A; catalysed by Diacylglycerol O-acyltransferase

Proteins
Glycerol-3-phosphate dehydrogenase [NAD(+)], cytoplasmic (Gpd1, P13707)

Metabolites
Coenzyme A; DG(i-22:0/i-13:0/0:0); Dihydroxyacetone phosphate; Eicosanoyl-CoA; Glycerol 3-phosphate; Hydrogen Ion; Isodocosanoyl-CoA; Isotridecanoyl-CoA; LysoPA(i-22:0/0:0); NAD; NADH; PA(i-22:0/i-13:0); Phosphate; TG(i-22:0/i-13:0/20:0); Water

Summary
A triglyceride (TG, triacylglycerol, TAG, or triacylglyceride) is an ester derived from glycerol and three fatty acids. Triglycerides are the main constituents of body fat in humans and other animals, as well as vegetable fat. They are also present in the blood to enable the bidirectional transference of adipose fat and blood glucose from the liver, and are a major component of human skin oils. (Wikipedia) De novo biosynthesis of triglycerides is also known as the phosphatidic acid pathway, and it is mainly associated with the liver and adipose tissue. All membrane-localized enzymes are coloured dark green in the image. First, dihydroxyacetone phosphate (or glycerone phosphate) from glycolysis is used by the cytosolic enzyme glycerol-3-phosphate dehydrogenase [NAD(+)] to synthesize sn-glycerol 3-phosphate. Second, the mitochondrial outer membrane enzyme glycerol-3-phosphate acyltransferase esterifies an acyl-group to the sn-1 position of sn-glycerol 3-phosphate to form 1-acyl-sn-glycerol 3-phosphate (lysophosphatidic acid or LPA). The next three steps are localized to the endoplasmic reticulum membrane. The enzyme 1-acyl-sn-glycerol-3-phosphate acyltransferase converts LPA into phosphatidic acid (1,2-diacyl-sn-glycerol 3-phosphate) by esterifying an acyl-group to the sn-2 position of the glycerol backbone. Next, magnesium-dependent phosphatidate phosphatase catalyzes the conversion of phosphatidic acid into diacylglycerol. Last, the enzyme diacylglycerol O-acyltransferase synthesizes triacylglycerol from diacylglycerol and a fatty acyl-CoA.